A KEGG organism pathway
Organism: Candidatus Amoebophilus asiaticus (Prokaryotes > Bacteria > Bacteroidota > Amoebophilus)
Genes are placed on KEGG's reference pathway by orthology. The organism may not use every step.

## Reaction sequence 1
1) Glycerone phosphate <=> D-Glyceraldehyde 3-phosphate. D-Glyceraldehyde 3-phosphate <=> Glycerone phosphate (R01015, EC 5.3.1.1). Catalysed by triosephosphate isomerase (TIM): Aasi_1507.
2) D-Glyceraldehyde 3-phosphate <=> 3-Phospho-D-glyceroyl phosphate. D-Glyceraldehyde 3-phosphate + Orthophosphate + NAD+ <=> 3-Phospho-D-glyceroyl phosphate + NADH + H+ (R01061, EC 1.2.1.12). Catalysed by glyceraldehyde 3-phosphate dehydrogenase (phosphorylating): Aasi_1069.
3) 3-Phospho-D-glyceroyl phosphate <=> 3-Phospho-D-glycerate. ATP + 3-Phospho-D-glycerate <=> ADP + 3-Phospho-D-glyceroyl phosphate (R01512, EC 2.7.2.3). Catalysed by phosphoglycerate kinase: Aasi_0736.
4) 3-Phospho-D-glycerate <=> 2-Phospho-D-glycerate. 2-Phospho-D-glycerate <=> 3-Phospho-D-glycerate (R01518, EC 5.4.2.12). Catalysed by 2,3-bisphosphoglycerate-independent phosphoglycerate mutase: Aasi_0287.
5) 2-Phospho-D-glycerate <=> Phosphoenolpyruvate. 2-Phospho-D-glycerate <=> Phosphoenolpyruvate + H2O (R00658, EC 4.2.1.11). Catalysed by enolase 1/2/3: Aasi_0151.
6) Phosphoenolpyruvate => Pyruvate. ATP + Pyruvate <=> ADP + Phosphoenolpyruvate (R00200, EC 2.7.1.40). Catalysed by pyruvate kinase: Aasi_1209, Aasi_1420.

## Reaction sequence 2 (genes listed for only part of it)
1) L-Aspartate => 4-Phospho-L-aspartate. ATP + L-Aspartate <=> ADP + 4-Phospho-L-aspartate (R00480, EC 2.7.2.4). Catalysed by aspartate kinase: Aasi_0369.
2) 4-Phospho-L-aspartate => L-Aspartate 4-semialdehyde. L-Aspartate 4-semialdehyde + Orthophosphate + NADP+ <=> 4-Phospho-L-aspartate + NADPH + H+ (R02291, EC 1.2.1.11). Catalysed by aspartate-semialdehyde dehydrogenase: Aasi_0424.
3) L-Aspartate 4-semialdehyde => (2S,4S)-4-Hydroxy-2,3,4,5-tetrahydrodipicolinate. L-Aspartate 4-semialdehyde + Pyruvate <=> (2S,4S)-4-Hydroxy-2,3,4,5-tetrahydrodipicolinate + H2O (R10147, EC 4.3.3.7). Catalysed by 4-hydroxy-tetrahydrodipicolinate synthase: Aasi_1369.
4) (2S,4S)-4-Hydroxy-2,3,4,5-tetrahydrodipicolinate => 2,3,4,5-Tetrahydrodipicolinate. 2,3,4,5-Tetrahydrodipicolinate + NAD+ + H2O <=> (2S,4S)-4-Hydroxy-2,3,4,5-tetrahydrodipicolinate + NADH + H+ (R04198, EC 1.17.1.8). Catalysed by 4-hydroxy-tetrahydrodipicolinate reductase: Aasi_0304. Alternatively: 2,3,4,5-Tetrahydrodipicolinate + NADP+ + H2O <=> (2S,4S)-4-Hydroxy-2,3,4,5-tetrahydrodipicolinate + NADPH + H+ (R04199, EC 1.17.1.8). Catalysed by 4-hydroxy-tetrahydrodipicolinate reductase: Aasi_0304.
5) 2,3,4,5-Tetrahydrodipicolinate => N-Succinyl-2-L-amino-6-oxoheptanedioate. Succinyl-CoA + 2,3,4,5-Tetrahydrodipicolinate + H2O <=> CoA + N-Succinyl-2-L-amino-6-oxoheptanedioate (R04365, EC 2.3.1.117). Catalysed by 2,3,4,5-tetrahydropyridine-2,6-dicarboxylate N-succinyltransferase: Aasi_1036.
6) N-Succinyl-2-L-amino-6-oxoheptanedioate => N-Succinyl-LL-2,6-diaminoheptanedioate. Reaction R04475. No gene is listed for this step.
7) N-Succinyl-LL-2,6-diaminoheptanedioate => LL-2,6-Diaminoheptanedioate. Reaction R02734. No gene is listed for this step.
8) LL-2,6-Diaminoheptanedioate <=> meso-2,6-Diaminoheptanedioate (R02735, EC 5.1.1.7). Catalysed by diaminopimelate epimerase: Aasi_0805.
9) meso-2,6-Diaminoheptanedioate => L-Lysine. Reaction R00451. No gene is listed for this step.

## Further reactions
Pyruvate => (S)-2-Acetolactate. (S)-2-Acetolactate + CO2 <=> 2 Pyruvate (R00226, EC 2.2.1.6). Catalysed by acetolactate synthase I/II/III large subunit: Aasi_0114.
2-Oxobutanoate => (S)-2-Aceto-2-hydroxybutanoate. Pyruvate + 2-Oxobutanoate <=> (S)-2-Aceto-2-hydroxybutanoate + CO2 (R08648, EC 2.2.1.6). Catalysed by acetolactate synthase I/II/III large subunit: Aasi_0114.
D-Fructose 1,6-bisphosphate <=> D-Glyceraldehyde 3-phosphate. D-Fructose 1,6-bisphosphate <=> Glycerone phosphate + D-Glyceraldehyde 3-phosphate (R01068, EC 4.1.2.13). Catalysed by fructose-bisphosphate aldolase, class I: Aasi_1430.
Phenylpyruvate => L-Phenylalanine. L-Phenylalanine + 2-Oxoglutarate <=> Phenylpyruvate + L-Glutamate (R00694, EC 2.6.1.1). Catalysed by aspartate aminotransferase: Aasi_1427.
3-(4-Hydroxyphenyl)pyruvate => L-Tyrosine. L-Tyrosine + 2-Oxoglutarate <=> 3-(4-Hydroxyphenyl)pyruvate + L-Glutamate (R00734, EC 2.6.1.1). Catalysed by aspartate aminotransferase: Aasi_1427.
D-Ribose 5-phosphate => 5-Phospho-alpha-D-ribose 1-diphosphate. ATP + D-Ribose 5-phosphate <=> AMP + 5-Phospho-alpha-D-ribose 1-diphosphate (R01049, EC 2.7.6.1). Catalysed by ribose-phosphate pyrophosphokinase: Aasi_1558.
L-Aspartate <=> Oxaloacetate. L-Aspartate + 2-Oxoglutarate <=> Oxaloacetate + L-Glutamate (R00355, EC 2.6.1.1). Catalysed by aspartate aminotransferase: Aasi_1427.
L-Aspartate => L-Asparagine. ATP + L-Aspartate + L-Glutamine + H2O <=> AMP + Diphosphate + L-Asparagine + L-Glutamate (R00578, EC 6.3.5.4). Catalysed by asparagine synthase (glutamine-hydrolysing): Aasi_0901.
Glycine <=> L-Serine. 5,10-Methylenetetrahydrofolate + Glycine + H2O <=> Tetrahydrofolate + L-Serine (R00945, EC 2.1.2.1). Catalysed by glycine hydroxymethyltransferase: Aasi_0275.

This pathway is Biosynthesis of amino acids - Candidatus Amoebophilus asiaticus.
KEGG pathway aas01230
Class: Pathway map

## Modules complete in this genome
Glycolysis, core module involving three-carbon compounds (M00002)
PRPP biosynthesis, ribose-5P => PRPP (M00005)
